TCA cycle VII (acetate-producers) in an organism or community that the file does not name
Subsystem of filtered-Reactions.tbl (DriesClose/Validation-PaRMMoSaHN), a genome-scale metabolic model of an organism or community that the file does not name. It holds 14 reactions and 2 genes.

1. citrate hydroxymutase (rxn00973_c0), EC 4.2.1.3, 4.2.1.4
   Citrate <=> Isocitrate  (cytosol)
   Genes: EABAIN_03350

2. Isocitrate:NADP+ oxidoreductase (decarboxylating) (rxn00198_c0), EC 1.1.1.42
   NADP + Isocitrate => CO2 + 2-Oxoglutarate + NADPH  (cytosol)
   Genes: EABAIN_03355

3. Isocitrate:NADP+ oxidoreductase (decarboxylating) (rxn01387_c0), EC 1.1.1.42
   NADP + Isocitrate <=> H+ + NADPH + Oxalosuccinate  (cytosol)
   Genes: EABAIN_03355

4. oxalosuccinate carboxy-lyase (2-oxoglutarate-forming) (rxn00199_c0), EC 1.1.1.42
   H+ + Oxalosuccinate => CO2 + 2-Oxoglutarate  (cytosol)
   Genes: EABAIN_03355

5. Isocitrate:NADP+ oxidoreductase (rxn15278_c0), EC 1.1.1.42
   NADP + D-threo-Isocitric acid <=> H+ + NADPH + Oxalosuccinate  (cytosol)
   Genes: EABAIN_03355

6. Isocitrate:NADP+ oxidoreductase (rxn15279_c0), EC 1.1.1.42
   NADP + D-erythro-Isocitric acid <=> H+ + NADPH + Oxalosuccinate  (cytosol)
   Genes: EABAIN_03355

7. isocitrate hydro-lyase (cis-aconitate-forming) (rxn01388_c0), EC 4.2.1.3, 4.2.1.4
   Isocitrate <=> H2O + cis-Aconitate  (cytosol)
   Genes: EABAIN_03350

8. citrate hydro-lyase (cis-aconitate-forming) (rxn00974_c0), EC 4.2.1.3, 4.2.1.4
   Citrate <=> H2O + cis-Aconitate  (cytosol)
   Genes: EABAIN_03350

9. isocitrate hydro-lyase (cis-aconitate-forming) (rxn15280_c0), EC 4.2.1.3, 4.2.1.4
   D-threo-Isocitric acid <=> H2O + cis-Aconitate  (cytosol)
   Genes: EABAIN_03350

10. isocitrate hydro-lyase (cis-aconitate-forming) (rxn15281_c0), EC 4.2.1.3, 4.2.1.4
   D-erythro-Isocitric acid <=> H2O + cis-Aconitate  (cytosol)
   Genes: EABAIN_03350

11. citrate hydroxymutase (rxn15171_c0), EC 4.2.1.3, 4.2.1.4
   Citrate <=> D-threo-Isocitric acid  (cytosol)
   Genes: EABAIN_03350

12. Isocitrate:NADP+ oxidoreductase (decarboxylating) (rxn15022_c0), EC 1.1.1.42
   NADP + D-threo-Isocitric acid => CO2 + 2-Oxoglutarate + NADPH  (cytosol)
   Genes: EABAIN_03355

13. citrate hydroxymutase (rxn15172_c0), EC 4.2.1.3, 4.2.1.4
   Citrate <=> D-erythro-Isocitric acid  (cytosol)
   Genes: EABAIN_03350

14. Isocitrate:NADP+ oxidoreductase (decarboxylating) (rxn15023_c0), EC 1.1.1.42
   NADP + D-erythro-Isocitric acid => CO2 + 2-Oxoglutarate + NADPH  (cytosol)
   Genes: EABAIN_03355